AGORA2 Escherichia coli p0305293 6: Methionine and cysteine metabolism
Organism: Escherichia coli p0305293 6
20 reactions and 21 genes.

reaction | equation | compartment | EC | gene rule | PMID
Methyltransferase | 5 Methyltetrahydropteroyltri L glutamate + S-Adenosyl-L-homocysteine + H+ <-> S-Adenosyl-L-methionine + Tetrahydropteroyltri L glutamate | cytosol | 2.1.1.- | ECP03052936_RS04945 | -
S-adenosylhomocysteine nucleosidase reversible | S-Adenosyl-L-homocysteine + H2O <-> Adenine + S-Ribosyl-L-homocysteine | cytosol | 3.2.2.9 | ECP03052936_RS22440 and ECP03052936_RS22440 | -
S-ribosylhomocysteine cleavage enzyme | S-Ribosyl-L-homocysteine -> 4,5-dihydroxy-2,3-pentanedione + L-homocysteine | cytosol | 4.4.1.21 | ECP03052936_RS10570 | -
Cystathionine Beta-Synthase | L-homocysteine + L-serine -> L-cystathionine + H2O | cytosol | 4.2.1.22 | 1116094.3.2458_5.peg or 1116094.3.2464_5.peg | -
cystathionine b-lyase | L-cystathionine + H2O -> L-homocysteine + Ammonium + Pyruvate | cytosol | 4.4.1.8 | 1116094.3.3138_18.peg | -
Methionine Synthase | 5-Methyltetrahydrofolate + L-homocysteine -> H+ + L-methionine + 5,6,7,8-Tetrahydrofolate | cytosol | 2.1.1.13 | 1116094.3.4637.peg | -
Methionine Adenosyltransferase | ATP + H2O + L-methionine -> S-Adenosyl-L-methionine + phosphate + Diphosphate | cytosol | 2.5.1.6 | ECP03052936_RS09205 | -
L-methionine-S-oxide reductase, reversible | L-Methionine Sulfoxide + Reduced thioredoxin <-> H2O + L-methionine + Oxidized thioredoxin | cytosol | 1.8.4.13, 1.8.4.14 | ECP03052936_RS03015 | -
cysteine synthase (Thiosulfate) | O-Acetyl-L-serine + Reduced thioredoxin + thiosulfate(2-) <-> Acetate + L-cysteine + H+ + Sulfite + Oxidized thioredoxin | cytosol | 2.5.1.47 | ECP03052936_RS11725 | -
Cysteine Desulfhydrase | L-cysteine + H2O -> Hydrogen sulfide + Ammonium + Pyruvate | cytosol | 4.4.1.1 | ECP03052936_RS08585 | -
cysteine synthase | O-Acetyl-L-serine + Hydrogen sulfide -> Acetate + L-cysteine + H+ | cytosol | 2.5.1.47 | 1116094.3.2458_5.peg or 1116094.3.2464_5.peg | -
O-Acetyl-L-homoserine succinate-lyase (adding cysteine) | O-Acetyl-L-homoserine + L-cysteine -> Acetate + L-cystathionine + H+ | cytosol | 2.5.1.48 | 1116094.3.4022.peg | -
O-succinylhomoserine lyase reversible | L-cysteine + O-Succinyl-L-homoserine <-> L-cystathionine + H+ + Succinate | cytosol | 4.2.99.9 | ECP03052936_RS04390 | -
O-succinylhomoserine lyase (elimination), reversible | H2O + O-Succinyl-L-homoserine <-> 2-Oxobutanoate + H+ + Ammonium + Succinate | cytosol | 4.2.99.9 | ECP03052936_RS04390 | -
5 methyltetrahydropteroyltriglutamate homocysteine S methyltransferase | 5 Methyltetrahydropteroyltri L glutamate + L-homocysteine -> L-methionine + Tetrahydropteroyltri L glutamate | cytosol | 2.1.1.14 | 1116094.3.3903_18.peg | -
homoserine O-succinyltransferase | L-homoserine + Succinyl-CoA -> CoA + O-Succinyl-L-homoserine | cytosol | 2.3.1.46 | 1116094.3.4090.peg | -
RE3009C | Phosphoadenosine phosphosulfate + Reduced thioredoxin -> 2 H+ + adenosine 3,5-bismonophosphate(4-) + Sulfite + Oxidized thioredoxin | cytosol | - | unknown gene and ECP03052936_RS10140 | -
Serine acetyltransferase (EC 2.3.1.30) | Acetyl-CoA + L-serine -> O-Acetyl-L-serine + CoA | cytosol | 2.3.1.30 | 1116094.3.3683_1.peg | -
2-keto-4-methylthiobutyrate transamination | 2-keto-4-methylthiobutyrate + L-glutamate -> 2-Oxoglutarate + L-methionine | cytosol | 2.6.1.5, 2.6.1.57 | ECP03052936_RS20545 | -
L-Serine Ammonia-Lyase Ec:4.3.1.17 | L-serine -> Ammonium + Pyruvate | cytosol | 4.3.1.17 | (ECP03052936_RS14425 or ECP03052936_RS08140 or ECP03052936_RS09965) and (ECP03052936_RS14425 or ECP03052936_RS08140 or ECP03052936_RS09965) | -